1170318.3 (emmamglass/PATHGENN): phytyl diphosphate biosynthesis
Organism: Cutibacterium avidum 44067
3 reactions and 1 gene.
The model file names no subsystems; reactions are grouped by the subsystem or pathway that their identifiers have in BiGG, VMH, KEGG or MetaCyc, so a group may be only a fragment of its pathway.
Identifiers like ctm:Cabther_A0150 are KEGG genes, often of other species, which seem to stand in for this genome's matching genes.

- NADPH + H+ + Geranylgeranyl diphosphate ⇌ Dihydrogeranylgeranyl diphosphate + NADP in the cytosol. RXN-7658 (EC 1.3.1.-), encoded by ctm:Cabther_A0150.
- NADPH + H+ + Dihydrogeranylgeranyl diphosphate ⇌ NADP + Tetrahydrogeranylgeranyl diphosphate in the cytosol. RXN-7659 (EC 1.3.1.-), encoded by ctm:Cabther_A0150.
- Tetrahydrogeranylgeranyl diphosphate + NADPH + H+ ⇌ Phytyl diphosphate + NADP in the cytosol. RXN-7660 (EC 1.3.1.-), encoded by ctm:Cabther_A0150.